Cardiolipin Biosynthesis CL(16:0/16:0/18:4(6Z,9Z,12Z,15Z)/22:5(4Z,7Z,10Z,13Z,16Z)) (SMP0301395)

Organism: Mus musculus
Category: Metabolite Pathway / Metabolic

Description
Cardiolipin (CL) is an important component of the inner mitochondrial membrane where it constitutes about 20% of the total lipid composition. It is essential for the optimal function of numerous enzymes that are involved in mitochondrial energy metabolism (Wikipedia). Cardiolipin biosynthesis occurs mainly in the mitochondria, but there also exists an alternative synthesis route for CDP-diacylglycerol that takes place in the endoplasmic reticulum. This second route may supplement this pathway. All membrane-localized enzymes are coloured dark green in the image. First, dihydroxyacetone phosphate (or glycerone phosphate) from glycolysis is used by the cytosolic enzyme glycerol-3-phosphate dehydrogenase [NAD(+)] to synthesize sn-glycerol 3-phosphate. Second, the mitochondrial outer membrane enzyme glycerol-3-phosphate acyltransferase esterifies an acyl-group to the sn-1 position of sn-glycerol 3-phosphate to form 1-acyl-sn-glycerol 3-phosphate (lysophosphatidic acid or LPA). Third, the enzyme 1-acyl-sn-glycerol-3-phosphate acyltransferase converts LPA into phosphatidic acid (PA or 1,2-diacyl-sn-glycerol 3-phosphate) by esterifying an acyl-group to the sn-2 position of the glycerol backbone. PA is then transferred to the inner mitochondrial membrane to continue cardiolipin synthesis. Fourth, magnesium-dependent phosphatidate cytidylyltransferase catalyzes the conversion of PA into CDP-diacylglycerol. Fifth, CDP-diacylglycerol--glycerol-3-phosphate 3-phosphatidyltransferase synthesizes phosphatidylglycerophosphate (PGP). Sixth, phosphatidylglycerophosphatase and protein-tyrosine phosphatase dephosphorylates PGP to form phosphatidylglycerol (PG). Last, cardiolipin synthase catalyzes the synthesis of cardiolipin by transferring a phosphatidyl group from a second CDP-diacylglycerol to PG. It requires a divalent metal cation cofactor.

Reactions among these elements
1. Dihydroxyacetone phosphate + NADH => Glycerol 3-phosphate + NAD; catalysed by Glycerol-3-phosphate dehydrogenase [NAD(+)], cytoplasmic (Gpd1)

Proteins
Glycerol-3-phosphate dehydrogenase [NAD(+)], cytoplasmic (Gpd1, P13707); Glycerol-3-phosphate dehydrogenase [NAD(+)], cytoplasmic (Gpd1, Q5DTS5); 1-Acyl-sn-glycerol-3-phosphate acyltransferase epsilon (Agpat5, Q9D1E8); 1-acyl-sn-glycerol-3-phosphate acyltransferase epsilon (Agpat5, Q8CGN6); Phosphatidate cytidylyltransferase 2 (Cds2, Q99L43); Phosphatidate cytidylyltransferase 2 (Cds2, Q6NSU1); CDP-diacylglycerol--glycerol-3-phosphate 3-phosphatidyltransferase, mitochondrial (Pgs1, Q8BHF7); CDP-diacylglycerol--glycerol-3-phosphate 3-phosphatidyltransferase, mitochondrial (Pgs1, Q8R4R7); Phosphatidylglycerophosphatase and protein-tyrosine phosphatase 1 (Ptpmt1, Q66GT5); Phosphatidylglycerophosphatase and protein-tyrosine phosphatase 1 (Ptpmt1, Q9D622); Glycerol-3-phosphate acyltransferase; Cardiolipin synthase

Genes in the diagram
Gpam, Crls1

Metabolites
CDP-DG(14:0/14:0); CDP-DG(16:0/14:0); Coenzyme A; Cytidine monophosphate; Cytidine triphosphate; Dihydroxyacetone phosphate; Glycerol 3-phosphate; Hydrogen Ion; LysoPA(16:0/0:0); NAD; NADH; Oleoyl-CoA; PA(16:0/14:0); PG(16:0/16:0); PGP(16:0/14:0); Phosphate; Pyrophosphate; Tetradecanoyl-CoA ; Water

References
PMID 3027100, PMID 3755721, PMID 3015943, PMID 1721057, PMID 16682971, PMID 16141072